Glycerolipid metabolism in an organism or community that the file does not name
Subsystem of SRR9220660.asm1 (Gibbons-Lab/2021_microbiome_course_data), a genome-scale metabolic model of an organism or community that the file does not name. It holds 3 reactions and 11 genes.
The model file names no subsystems; reactions are grouped by the subsystem or pathway that their identifiers have in BiGG, VMH, KEGG or MetaCyc, so a group may be only a fragment of its pathway.

1. Alcohol dehydrogenase  glycerol  NADP (ALCD19y), EC 1.1.1.2, 1.1.1.21, 1.1.1.372, 1.1.1.72
   D-Glyceraldehyde + H+ + NADPH <-> Glycerol + NADP+  (cytosol)
   Genes: k141_391_180 or k141_391_93 or k141_670_7 or k141_703_159 or k141_831_45 or k141_85_20

2. Dihydroxyacetone kinase (DHAK), EC 2.7.1.29
   ATP + Dihydroxyacetone -> ADP + Dihydroxyacetone phosphate + H+  (cytosol)
   Genes: k141_560_18 or k141_949_138

3. D-Glyceraldehyde dehydrogenase (GLYALDDr), EC 1.2.1.3
   D-Glyceraldehyde + H2O + NAD+ -> (R)-Glycerate + 2 H+ + NADH  (cytosol)
   Genes: k141_391_197 or k141_703_135 or k141_831_44

Genes: k141_391_180, k141_391_93, k141_670_7, k141_703_159, k141_831_45, k141_85_20, k141_560_18, k141_949_138, k141_391_197, k141_703_135, k141_831_44